One subsystem of AGORA2 Helicobacter pylori A45, a genome-scale metabolic model of Helicobacter pylori A45, version 2.01: 4 reactions and 2 genes.
Reactions are grouped by the subsystem they have in other AGORA2 strains.

1. Coniferyl aldehyde:NADP oxidoreductase
   Coniferaldehyde + H2O + NADP+ ⇌ Ferulate + 2 H+ + NADPH  (cytoplasm)
   Genes: C528_RS16205 or WP_001917583.1

2. Coniferyl aldehyde:NAD oxidoreductase
   Coniferaldehyde + H2O + NAD+ ⇌ Ferulate + 2 H+ + NADH  (cytoplasm)
   Genes: C528_RS16205 or WP_001917583.1

3. sinapoyl aldehyde:NADP oxidoreductase
   H2O + NADP+ + Sinapaldehyde ⇌ 2 H+ + NADPH + Sinapate  (cytoplasm)
   Genes: C528_RS16205 or WP_001917583.1

4. sinapoyl aldehyde:NAD oxidoreductase
   H2O + NAD+ + Sinapaldehyde ⇌ 2 H+ + NADH + Sinapate  (cytoplasm)
   Genes: C528_RS16205 or WP_001917583.1

Genes: C528_RS16205, WP_001917583.1

Subsystem: Phenylpropanoid biosynthesis